KBase model GCF_000235405.2: Glycine, serine and threonine metabolism
Organism: Fervidobacterium pennivorans DSM 9078
17 reactions and 19 genes.
The model file names no subsystems; reactions are grouped by the subsystem or pathway that their identifiers have in BiGG, VMH, KEGG or MetaCyc, so a group may be only a fragment of its pathway.

1. ATP:L-aspartate 4-phosphotransferase (rxn00337_c0), EC 2.7.2.4
   ATP + L-Aspartate <-> ADP + 4-Phospho-L-aspartate  (cytosol)
   Genes: FERPE_RS01540 and FERPE_RS08140

2. L-Aspartate-4-semialdehyde:NADP+ oxidoreductase (phosphorylating) (rxn01643_c0), EC 1.2.1.11
   NADPH + H+ + 4-Phospho-L-aspartate -> NADP + Phosphate + L-Aspartate4-semialdehyde  (cytosol)
   Genes: FERPE_RS01515

3. L-Homoserine:NADP+ oxidoreductase (rxn01302_c0), EC 1.1.1.3
   NADPH + H+ + L-Aspartate4-semialdehyde -> NADP + L-Homoserine  (cytosol)

4. ATP:(R)-glycerate 3-phosphotransferase (rxn01102_c0), EC 2.7.1.31
   ATP + Glycerate <-> ADP + H+ + 3-Phosphoglycerate  (cytosol)
   Genes: FERPE_RS07290

5. 3-Phospho-D-glycerate:NAD+ 2-oxidoreductase (rxn01101_c0), EC 1.1.1.95
   NAD + 3-Phosphoglycerate <-> NADH + H+ + 3-Phosphonooxypyruvate  (cytosol)
   Genes: FERPE_RS01675 and FERPE_RS00640

6. Sarcosine:oxygen oxidoreductase (demethylating) (rxn00433_c0), EC 1.5.3.1
   H2O + O2 + Sarcosine -> H2O2 + Glycine + Formaldehyde  (cytosol)
   Genes: FERPE_RS04775 and FERPE_RS04275

7. 5,10-Methylenetetrahydrofolate:glycine hydroxymethyltransferase (rxn00692_c0), EC 2.1.2.1
   H2O + Glycine + 5-10-Methylenetetrahydrofolate <-> L-Serine + Tetrahydrofolate  (cytosol)
   Genes: FERPE_RS01585

8. L-serine ammonia-lyase (rxn00165_c0), EC 4.2.1.13, 4.3.1.17, 4.3.1.19
   L-Serine <-> NH3 + Pyruvate  (cytosol)
   Genes: FERPE_RS09100 and FERPE_RS09095

9. S-aminomethyldihydrolipoylprotein:(6S)-tetrahydrofolate aminomethyltransferase (ammonia-forming) (rxn06600_c0), EC 2.1.2.10
   Tetrahydrofolate + S-Aminomethyldihydrolipoylprotein -> NH3 + 5-10-Methylenetetrahydrofolate + Dihydrolipolprotein  (cytosol)
   Genes: FERPE_RS06245 and FERPE_RS05335

10. dihydrolipoylprotein:NAD+ oxidoreductase (rxn06493_c0), EC 1.8.1.4
   NAD + Dihydrolipolprotein <-> NADH + H+ + Lipoylprotein  (cytosol)
   Genes: FERPE_RS04055 or FERPE_RS06245 or (FERPE_RS05325 and FERPE_RS05330 and FERPE_RS06245)

11. glycine:lipoylprotein oxidoreductase (decarboxylating and acceptor-aminomethylating) (rxn06377_c0), EC 1.4.4.2
   Glycine + H+ + Lipoylprotein -> CO2 + S-Aminomethyldihydrolipoylprotein  (cytosol)
   Genes: FERPE_RS05325 or FERPE_RS05330

12. Acetyl-CoA:glycine C-acetyltransferase (rxn00274_c0), EC 2.3.1.29
   Acetyl-CoA + Glycine <-> CoA + L-2-Amino-acetoacetate  (cytosol)
   Genes: FERPE_RS08030

13. L-Threonine:NAD+ oxidoreductase (rxn01068_c0), EC 1.1.1.103
   NAD + L-Threonine <-> NADH + H+ + L-2-Amino-acetoacetate  (cytosol)
   Genes: FERPE_RS08035

14. Succinyl-CoA:glycine C-succinyl-transferase(decarboxylating) (rxn00599_c0), EC 2.3.1.37
   Glycine + H+ + Succinyl-CoA -> CoA + CO2 + 5-Aminolevulinate  (cytosol)

15. D-Glycerate:NADP+ 2-oxidoreductase (rxn01013_c0), EC 1.1.1.79, 1.1.1.81
   NADP + Glycerate <-> NADPH + H+ + Hydroxypyruvate  (cytosol)
   Genes: FERPE_RS03260

16. D-Glycerate:NAD+ 2-oxidoreductase (rxn01011_c0), EC 1.1.1.26, 1.1.1.29, 1.1.1.81
   NAD + Glycerate <-> NADH + H+ + Hydroxypyruvate  (cytosol)
   Genes: FERPE_RS03260

17. L-threonine ammonia-lyase (2-oxobutanoate-forming) (rxn00737_c0), EC 4.3.1.19
   L-Threonine -> NH3 + 2-Oxobutyrate  (cytosol)